output (mishakula-group/BioEMMA_article): fatty acid alpha-oxidation I (plants)
Organism: an organism or community that the file does not name
23 reactions and 10 genes.

1. 2,5-dioxopentanoate:NADP+ 5-oxidoreductase, EC 1.2.1.3, 1.1.1.70
   H2O + NADP + 2,5-Dioxopentanoate <=> 2 H+ + 2-Oxoglutarate + NADPH  (cytosol)
   Genes: GJPNBCKF_00242 or GJPNBCKF_00715 or GJPNBCKF_01519 or GJPNBCKF_02933 or GJPNBCKF_03039 or GJPNBCKF_03333 or GJPNBCKF_03409 or GJPNBCKF_03979 or GJPNBCKF_04011 or GJPNBCKF_04182
   KEGG R00264; MetaNetX MNXR106443

2. Acetaldehyde:NAD+ oxidoreductase, EC 1.2.1.5
   H2O + NAD + Acetaldehyde => 2 H+ + NADH + Acetate  (cytosol)
   Genes: GJPNBCKF_00715 or GJPNBCKF_01519 or GJPNBCKF_02933 or GJPNBCKF_03039 or GJPNBCKF_03333 or GJPNBCKF_03409 or GJPNBCKF_03979 or GJPNBCKF_04011 or GJPNBCKF_04182
   KEGG R00710; MetaNetX MNXR95749

3. 3-aminopropanal:NAD+ oxidoreductase, EC 1.2.1.5
   2 H+ + NADH + beta-Alanine <=> H2O + NAD + 3-Aminopropanal  (cytosol)
   Genes: GJPNBCKF_00715 or GJPNBCKF_01519 or GJPNBCKF_02933 or GJPNBCKF_03039 or GJPNBCKF_03333 or GJPNBCKF_03409 or GJPNBCKF_03979 or GJPNBCKF_04011 or GJPNBCKF_04182
   KEGG R00904; MetaNetX MNXR95748

4. D-Glyceraldehyde:NAD+ oxidoreductase, EC 1.2.1.3, 1.1.1.70
   H2O + NAD + D-Glyceraldehyde => 2 H+ + NADH + Glycerate  (cytosol)
   Genes: GJPNBCKF_00715 or GJPNBCKF_01519 or GJPNBCKF_02933 or GJPNBCKF_03039 or GJPNBCKF_03333 or GJPNBCKF_03409 or GJPNBCKF_03979 or GJPNBCKF_04011 or GJPNBCKF_04182
   KEGG R01752; MetaNetX MNXR100310

5. 4-Aminobutyraldehyde:NAD+ oxidoreductase, EC 1.2.1.3, 1.1.1.70
   H2O + NADP + 4-Aminobutanal => 2 H+ + NADPH + GABA  (cytosol)
   Genes: GJPNBCKF_00715 or GJPNBCKF_01519 or GJPNBCKF_02933 or GJPNBCKF_03039 or GJPNBCKF_03333 or GJPNBCKF_03409 or GJPNBCKF_03979 or GJPNBCKF_04011 or GJPNBCKF_04182
   KEGG R01986; MetaNetX MNXR94991

6. 4-aminobutanal:NAD+ 1-oxidoreductase, EC 1.2.1.19, 1.5.1.35
   H2O + NAD + 4-Aminobutanal => 2 H+ + NADH + GABA  (cytosol)
   Genes: GJPNBCKF_00715 or GJPNBCKF_01519 or GJPNBCKF_02933 or GJPNBCKF_03039 or GJPNBCKF_03333 or GJPNBCKF_03409 or GJPNBCKF_03979 or GJPNBCKF_04011 or GJPNBCKF_04182
   KEGG R02549; MetaNetX MNXR95191

7. Indole-3-acetaldehyde:NAD+ oxidoreductase, EC 1.2.1.3, 1.1.1.70
   H2O + NAD + Indoleacetaldehyde <=> 2 H+ + NADH + Indoleacetate  (cytosol)
   Genes: GJPNBCKF_00715 or GJPNBCKF_01519 or GJPNBCKF_02933 or GJPNBCKF_03039 or GJPNBCKF_03333 or GJPNBCKF_03409 or GJPNBCKF_03979 or GJPNBCKF_04011 or GJPNBCKF_04182
   KEGG R02678; MetaNetX MNXR95744

8. 2-Propyn-1-al:NAD+ oxidoreductase, EC 1.2.1.3, 1.1.1.70
   H2O + NAD + 2-Propyn-1-al <=> 2 H+ + NADH + Propynoate  (cytosol)
   Genes: GJPNBCKF_00715 or GJPNBCKF_01519 or GJPNBCKF_02933 or GJPNBCKF_03039 or GJPNBCKF_03333 or GJPNBCKF_03409 or GJPNBCKF_03979 or GJPNBCKF_04011 or GJPNBCKF_04182
   KEGG R02940; MetaNetX MNXR107839

9. D-Glucuronolactone:NAD+ oxidoreductase, EC 1.2.1.3, 1.1.1.70
   2 H2O + NAD + Glucurone => 3 H+ + NADH + D-Glucarate  (cytosol)
   Genes: GJPNBCKF_00715 or GJPNBCKF_01519 or GJPNBCKF_02933 or GJPNBCKF_03039 or GJPNBCKF_03333 or GJPNBCKF_03409 or GJPNBCKF_03979 or GJPNBCKF_04011 or GJPNBCKF_04182
   KEGG R02957; MetaNetX MNXR95753

10. 4-Trimethylammoniobutanal:NAD+ 1-oxidoreductase, EC 1.2.1.3, 1.1.1.70
   H2O + NAD + 4-Trimethylammoniobutanal <=> 2 H+ + NADH + gamma-butyrobetaine  (cytosol)
   Genes: GJPNBCKF_00715 or GJPNBCKF_01519 or GJPNBCKF_02933 or GJPNBCKF_03039 or GJPNBCKF_03333 or GJPNBCKF_03409 or GJPNBCKF_03979 or GJPNBCKF_04011 or GJPNBCKF_04182
   KEGG R03283; MetaNetX MNXR108074

11. 3,4-Dihydroxyphenylacetaldehyde:NAD+ oxidoreductase, EC 1.2.1.5
   H2O + NAD + Protocatechuatealdehyde <=> 2 H+ + NADH + Homoprotocatechuate  (cytosol)
   Genes: GJPNBCKF_00715 or GJPNBCKF_01519 or GJPNBCKF_02933 or GJPNBCKF_03039 or GJPNBCKF_03333 or GJPNBCKF_03409 or GJPNBCKF_03979 or GJPNBCKF_04011 or GJPNBCKF_04182
   KEGG R03300; MetaNetX MNXR94831

12. (S)-Methylmalonate semialdehyde:NAD+ oxidoreductase, EC 1.2.1.3, 1.1.1.70
   H2O + NAD + 3-Oxo-2-methylpropanoate <=> 2 H+ + NADH + Methylmalonate  (cytosol)
   Genes: GJPNBCKF_00715 or GJPNBCKF_01519 or GJPNBCKF_02933 or GJPNBCKF_03039 or GJPNBCKF_03333 or GJPNBCKF_03409 or GJPNBCKF_03979 or GJPNBCKF_04011 or GJPNBCKF_04182

13. Imidazole acetaldehyde:NAD+ oxidoreductase, EC 1.2.1.3, 1.1.1.70
   H2O + NAD + Imidazole acetaldehyde <=> 2 H+ + NADH + 4-Imidazoleacetate  (cytosol)
   Genes: GJPNBCKF_00715 or GJPNBCKF_01519 or GJPNBCKF_02933 or GJPNBCKF_03039 or GJPNBCKF_03333 or GJPNBCKF_03409 or GJPNBCKF_03979 or GJPNBCKF_04011 or GJPNBCKF_04182
   KEGG R04065; MetaNetX MNXR95745

14. 3alpha,7alpha-Dihydroxy-5beta-cholestan-26-al:NAD+ oxidoreductase, EC 1.2.1.3, 1.1.1.70
   H2O + NAD + 3alpha,7alpha-Dihydroxy-5beta-cholestan-26-al <=> 2 H+ + NADH + 3alpha,7alpha-Dihydroxy-5beta-cholestanate  (cytosol)
   Genes: GJPNBCKF_00715 or GJPNBCKF_01519 or GJPNBCKF_02933 or GJPNBCKF_03039 or GJPNBCKF_03333 or GJPNBCKF_03409 or GJPNBCKF_03979 or GJPNBCKF_04011 or GJPNBCKF_04182
   KEGG R04506; MetaNetX MNXR108934

15. 3,4-Dihydroxymandelaldehyde:NAD+ oxidoreductase, EC 1.2.1.5
   H2O + NAD + 3,4-Dihydroxymandelaldehyde <=> 2 H+ + NADH + Dihydroxymandelic acid  (cytosol)
   Genes: GJPNBCKF_00715 or GJPNBCKF_01519 or GJPNBCKF_02933 or GJPNBCKF_03039 or GJPNBCKF_03333 or GJPNBCKF_03409 or GJPNBCKF_03979 or GJPNBCKF_04011 or GJPNBCKF_04182
   KEGG R04882; MetaNetX MNXR109188

16. 3-Methoxy-4-hydroxyphenylglycolaldehyde:NAD+ oxidoreductase, EC 1.2.1.5
   H2O + NAD + 3-Methoxy-4-hydroxyphenylglycolaldehyde <=> 2 H+ + NADH + Vanillylmandelic acid  (cytosol)
   Genes: GJPNBCKF_00715 or GJPNBCKF_01519 or GJPNBCKF_02933 or GJPNBCKF_03039 or GJPNBCKF_03333 or GJPNBCKF_03409 or GJPNBCKF_03979 or GJPNBCKF_04011 or GJPNBCKF_04182
   KEGG R04891; MetaNetX MNXR109196

17. 5-Hydroxyindoleacetaldehyde:NAD+ oxidoreductase, EC 1.2.1.3, 1.1.1.70
   H2O + NAD + 5-Hydroxyindoleacetaldehyde <=> 2 H+ + NADH + 5-Hydroxyindoleacetate  (cytosol)
   Genes: GJPNBCKF_00715 or GJPNBCKF_01519 or GJPNBCKF_02933 or GJPNBCKF_03039 or GJPNBCKF_03333 or GJPNBCKF_03409 or GJPNBCKF_03979 or GJPNBCKF_04011 or GJPNBCKF_04182
   KEGG R04903; MetaNetX MNXR109205

18. N4-Acetylaminobutanal:NAD+ oxidoreductase, EC 1.2.1.3, 1.1.1.70
   H2O + NAD + N4-Acetylaminobutanal <=> 2 H+ + NADH + 4-Acetamidobutanoate  (cytosol)
   Genes: GJPNBCKF_00715 or GJPNBCKF_01519 or GJPNBCKF_02933 or GJPNBCKF_03039 or GJPNBCKF_03333 or GJPNBCKF_03409 or GJPNBCKF_03979 or GJPNBCKF_04011 or GJPNBCKF_04182
   KEGG R05050; MetaNetX MNXR101805

19. Chloroacetaldehyde:NAD+ oxidoreductase, EC 1.2.1.3, 1.1.1.70
   H2O + NAD + 2-Chloroethanal <=> 2 H+ + NADH + Chloroacetic acid  (cytosol)
   Genes: GJPNBCKF_00715 or GJPNBCKF_01519 or GJPNBCKF_02933 or GJPNBCKF_03039 or GJPNBCKF_03333 or GJPNBCKF_03409 or GJPNBCKF_03979 or GJPNBCKF_04011 or GJPNBCKF_04182
   KEGG R05286; MetaNetX MNXR109457

20. Aldehyde:NAD+ oxidoreductase, EC 1.2.1.3, 1.1.1.70
   H2O + NAD + Perillaldehyde <=> 2 H+ + NADH + Perillic acid  (cytosol)
   Genes: GJPNBCKF_00715 or GJPNBCKF_01519 or GJPNBCKF_02933 or GJPNBCKF_03039 or GJPNBCKF_03333 or GJPNBCKF_03409 or GJPNBCKF_03979 or GJPNBCKF_04011 or GJPNBCKF_04182
   KEGG R06366; MetaNetX MNXR110183

21. 1-octanal dehydrogenase (NAD+), EC 1.2.1.3, 1.1.1.70
   H2O + NAD + octanal <=> 2 H+ + NADH + octanoate  (cytosol)
   Genes: GJPNBCKF_00715 or GJPNBCKF_01519 or GJPNBCKF_02933 or GJPNBCKF_03039 or GJPNBCKF_03333 or GJPNBCKF_03409 or GJPNBCKF_03979 or GJPNBCKF_04011 or GJPNBCKF_04182
   MetaNetX MNXR95760

22. fatty aldehyde dehydrogenase, EC 1.2.1.3, 1.1.1.70
   H2O + NAD + 1-Octanal <=> 2 H+ + NADH + octanoate  (cytosol)
   Genes: GJPNBCKF_00715 or GJPNBCKF_01519 or GJPNBCKF_02933 or GJPNBCKF_03039 or GJPNBCKF_03333 or GJPNBCKF_03409 or GJPNBCKF_03979 or GJPNBCKF_04011 or GJPNBCKF_04182

23. 3-Butyn-1-al:NAD+ oxidoreductase, EC 1.2.1.3, 1.1.1.70
   H2O + NAD + 3-Butyn-1-al <=> 2 H+ + NADH + 3-Butynoate  (cytosol)
   Genes: GJPNBCKF_00715 or GJPNBCKF_01519 or GJPNBCKF_02933 or GJPNBCKF_03039 or GJPNBCKF_03333 or GJPNBCKF_03409 or GJPNBCKF_03979 or GJPNBCKF_04011 or GJPNBCKF_04182

Genes: GJPNBCKF_00242, GJPNBCKF_00715, GJPNBCKF_01519, GJPNBCKF_02933, GJPNBCKF_03039, GJPNBCKF_03333, GJPNBCKF_03409, GJPNBCKF_03979, GJPNBCKF_04011, GJPNBCKF_04182